The Consensus Genome-Scale Metabolic Model of Yeast (kaistsystemsbiology/MEResource): Urea cycle/amino group metabolism
Organism: Saccharomyces cerevisiae S288C
6 reactions and 5 genes.
The model file names no subsystems; reactions are grouped by the subsystem or pathway that their identifiers have in BiGG, VMH, KEGG or MetaCyc, so a group may be only a fragment of its pathway.

- H2O + L-arginine => ornithine + urea in the cytoplasm. arginase (EC 3.5.3.1), encoded by CAR1.
- H+ + N-acetyl-L-gamma-glutamyl phosphate + NADPH => 2-acetamido-5-oxopentanoate + NADP(+) + phosphate in the mitochondrion. N-acetyl-g-glutamyl-phosphate reductase (EC 1.2.1.38, 2.7.2.8), encoded by ARG56.
- acetyl-CoA + L-glutamate <=> CoA + H+ + N-acetyl-L-glutamate in the mitochondrion. N-acteylglutamate synthase (EC 2.3.1.1, 2.3.1.35), encoded by ARG2 or ARG7.
- S-adenosylmethioninamine + spermidine => 5'-S-methyl-5'-thioadenosine + H+ + spermine in the cytoplasm. spermine synthase (EC 2.5.1.22), encoded by SPE4.
- CO2 + H2O <=> bicarbonate + H+ in the mitochondrion. bicarbonate formation, no gene assigned.
- CO2 + H2O <=> bicarbonate + H+ in the extracellular. bicarbonate formation, no gene assigned.